One subsystem of iYL1228 strain model KP5649, a genome-scale metabolic model of Klebsiella pneumoniae strain KP5649: 4 reactions and 3 genes.

reaction | equation | compartment | EC | gene rule | PMID
Methylenetetrahydrofolate dehydrogenase (NADP) | 5,10-Methylenetetrahydrofolate + NADP+ ⇌ 5,10-Methenyltetrahydrofolate + NADPH | cytosol | 1.5.1.5 | folD | -
Methenyltetrahydrofolate cyclohydrolase | H2O + 5,10-Methenyltetrahydrofolate ⇌ 10-Formyltetrahydrofolate + H+ | cytosol | 1.5.1.15, 3.5.4.9 | folD | -
Formyltetrahydrofolate deformylase | 10-Formyltetrahydrofolate + H2O → Formate + H+ + 5,6,7,8-Tetrahydrofolate | cytosol | 3.5.1.10 | purU | -
5,10-methylenetetrahydrofolate reductase (NADH) | 2 H+ + 5,10-Methylenetetrahydrofolate + NADH → 5-Methyltetrahydrofolate + NAD+ | cytosol | 1.5.1.20 | metF | -

Subsystem: Folate Metabolism